Purine and Pyrimidine Biosynthesis in an organism or community that the file does not name
Subsystem of SRR9206042.asm1 (Gibbons-Lab/2021_microbiome_course_data), a genome-scale metabolic model of an organism or community that the file does not name. It holds 28 reactions and 28 genes.
The model file names no subsystems; reactions are grouped by the subsystem or pathway that their identifiers have in BiGG, VMH, KEGG or MetaCyc, so a group may be only a fragment of its pathway.

reaction | equation | compartment | EC | gene rule | PMID
ADSS: Adenylosuccinate synthase | L-Aspartate + GTP + IMP → N6-(1,2-Dicarboxyethyl)-AMP + GDP + 2 H+ + Phosphate | cytosol | 6.3.4.4 | k141_42_157 | -
ADSL1r: Adenylsuccinate lyase | N6-(1,2-Dicarboxyethyl)-AMP ⇌ AMP + Fumarate | cytosol | 4.3.2.2 | k141_44_490 | -
ADSL2r: Adenylosuccinate lyase | (S)-2-[5-Amino-1-(5-phospho-D-ribosyl)imidazole-4-carboxamido]succinate ⇌ 5-Amino-1-(5-Phospho-D-ribosyl)imidazole-4-carboxamide + Fumarate | cytosol | 4.3.2.2 | k141_44_490 | -
AICART: Phosphoribosylaminoimidazolecarboxamide formyltransferase | 10-Formyltetrahydrofolate + 5-Amino-1-(5-Phospho-D-ribosyl)imidazole-4-carboxamide ⇌ 5-Formamido-1-(5-phospho-D-ribosyl)imidazole-4-carboxamide + 5,6,7,8-Tetrahydrofolate | cytosol | 2.1.2.3 | k141_18_20 | -
IMPC: IMP cyclohydrolase | H2O + IMP ⇌ 5-Formamido-1-(5-phospho-D-ribosyl)imidazole-4-carboxamide | cytosol | 2.1.2.3, 3.5.4.10 | k141_18_20 | -
GARFT: Phosphoribosylglycinamide formyltransferase | 10-Formyltetrahydrofolate + N1-(5-Phospho-D-ribosyl)glycinamide ⇌ N2-Formyl-N1-(5-phospho-D-ribosyl)glycinamide + H+ + 5,6,7,8-Tetrahydrofolate | cytosol | 2.1.2.2 | k141_18_19 or k141_18_21 or k141_37_37 | -
PRFGS: Phosphoribosylformylglycinamidine synthase | ATP + N2-Formyl-N1-(5-phospho-D-ribosyl)glycinamide + L-Glutamine + H2O → ADP + 2-(Formamido)-N1-(5-phospho-D-ribosyl)acetamidine + L-Glutamate + 2 H+ + Phosphate | cytosol | 6.3.5.3 | k141_18_15 | -
PRAIS: Phosphoribosylaminoimidazole synthase | ATP + 2-(Formamido)-N1-(5-phospho-D-ribosyl)acetamidine → ADP + 5-amino-1-(5-phospho-D-ribosyl)imidazole + H+ + Phosphate | cytosol | 6.3.3.1 | k141_18_18 or k141_18_21 | -
AIRC2: Phosphoribosylaminoimidazole carboxylase | 5-amino-1-(5-phospho-D-ribosyl)imidazole + ATP + Bicarbonate → 5-phosphoribosyl-5-carboxyaminoimidazole + ADP + H+ + Phosphate | cytosol | 6.3.4.18 | k141_18_13 or k141_18_14 | -
AIRC3: Phosphoribosylaminoimidazole carboxylase (mutase rxn) | 5-amino-1-(5-phospho-D-ribosyl)imidazole-4-carboxylate ⇌ 5-phosphoribosyl-5-carboxyaminoimidazole | cytosol | 5.4.99.18 | k141_18_13 | -
DHORDfum: Fumarate dependent DHORD | (S)-Dihydroorotate + Fumarate → Orotate + Succinate | cytosol | 1.3.98.1 | k141_8_16 or k141_8_182 or k141_8_40 | -
ORPT: Orotate phosphoribosyltransferase | Orotidine 5'-phosphate + Diphosphate ⇌ Orotate + 5-Phospho-alpha-D-ribose 1-diphosphate | cytosol | 2.4.2.10 | k141_8_186 | -
GLUPRT: Glutamine phosphoribosyldiphosphate amidotransferase | L-Glutamine + H2O + 5-Phospho-alpha-D-ribose 1-diphosphate → L-Glutamate + Diphosphate + 5-Phospho-beta-D-ribosylamine | cytosol | 2.4.2.14 | k141_18_17 | -
PRAGSr: Phosphoribosylglycinamide synthase | ATP + Glycine + 5-Phospho-beta-D-ribosylamine ⇌ ADP + N1-(5-Phospho-D-ribosyl)glycinamide + H+ + Phosphate | cytosol | 6.3.4.13 | k141_18_18 or k141_18_21 | -
GART: GAR transformylase-T | ATP + Formate + N1-(5-Phospho-D-ribosyl)glycinamide → ADP + N2-Formyl-N1-(5-phospho-D-ribosyl)glycinamide + H+ + Phosphate | cytosol | 2.1.2.- | k141_18_19 or k141_37_37 | -
ASPCT: Aspartate carbamoyltransferase | L-Aspartate + Carbamoyl phosphate → N-Carbamoyl-L-aspartate + H+ + Phosphate | cytosol | 2.1.3.2 | k141_8_180 or k141_8_187 or (k141_8_178 and k141_8_187) | -
DHORTS: Dihydroorotase | (S)-Dihydroorotate + H2O ⇌ N-Carbamoyl-L-aspartate + H+ | cytosol | 3.5.2.3 | k141_8_178 or k141_8_187 | -
CTPS2: CTP synthase (glutamine) | ATP + L-Glutamine + H2O + UTP → ADP + CTP + L-Glutamate + 2 H+ + Phosphate | cytosol | 6.3.4.2 | k141_12_67 | -
DHORD2: Dihydoorotic acid dehydrogenase (quinone8) | (S)-Dihydroorotate + Ubiquinone-8 → Orotate + Ubiquinol-8 | cytosol | - | k141_8_181 or k141_8_40 or (k141_8_181 and k141_8_182) | -
DHORD5: Dihydroorotic acid (menaquinone-8) | (S)-Dihydroorotate + Menaquinone 8 → Menaquinol 8 + Orotate | cytosol | - | k141_8_40 or (k141_8_181 and k141_8_182) | -
DHORDi: Dihydoorotic acid dehydrogenase  irreversible | (S)-Dihydroorotate + O2 → Hydrogen peroxide + Orotate | cytosol | 1.3.99.11 | k141_8_40 or (k141_8_181 and k141_8_182) | -
IMPD: IMP dehydrogenase | H2O + IMP + NAD+ → H+ + NADH + Xanthosine 5'-phosphate | cytosol | 1.1.1.205 | k141_39_15 | -
GMPS: GMP synthase | ATP + Ammonium + Xanthosine 5'-phosphate → AMP + GMP + 2 H+ + Diphosphate | cytosol | 6.3.5.2 | k141_39_14 | -
GK2: Guanylate kinase  GMPdATP | DATP + GMP ⇌ DADP + GDP | cytosol | 2.7.4.8 | k141_57_161 | -
GMPS2: GMP synthase | ATP + L-Glutamine + H2O + Xanthosine 5'-phosphate → AMP + L-Glutamate + GMP + 2 H+ + Diphosphate | cytosol | 6.3.5.2 | k141_39_14 | -
OMPDC: Orotidine-5'-phosphate decarboxylase | H+ + Orotidine 5'-phosphate → CO2 + UMP | cytosol | 4.1.1.23 | k141_8_183 | -
PRASCSi: Phosphoribosylaminoimidazolesuccinocarboxamide synthase | 5-amino-1-(5-phospho-D-ribosyl)imidazole-4-carboxylate + L-Aspartate + ATP → (S)-2-[5-Amino-1-(5-phospho-D-ribosyl)imidazole-4-carboxamido]succinate + ADP + H+ + Phosphate | cytosol | 6.3.2.6 | k141_18_16 | -
YUMPS: YUMP synthetase | Alpha-D-Ribose 5-phosphate + Uracil ⇌ H2O + Pseudouridine 5 phosphate | cytosol | - | k141_42_164 or k141_64_154 or (k141_42_164 and k141_44_16) | -

Genes: k141_44_490, k141_42_157, k141_18_20, k141_18_13, k141_18_14, k141_8_180, k141_8_187, k141_8_178, k141_12_67, k141_8_181, k141_8_40, k141_8_182, k141_8_16, k141_18_19, k141_18_21, k141_37_37, k141_57_161, k141_18_17, k141_39_14, k141_39_15, k141_8_183, k141_8_186, k141_18_18, k141_18_16, k141_18_15, k141_42_164, k141_64_154, k141_44_16